One subsystem of Lactobacillus plantarum strain RI-265 (Tjmoutinho/Lactobacillus), a genome-scale metabolic model of Lactiplantibacillus plantarum: 7 reactions and 5 genes.
The model file names no subsystems; reactions are grouped by the subsystem or pathway that their identifiers have in BiGG, VMH, KEGG or MetaCyc, so a group may be only a fragment of its pathway.

reaction | equation | compartment | EC | gene rule | PMID
UDP-N-acetylmuramoyl-L-alanyl-D-glutamate:L-lysine gamma-ligase (ADP-forming) | ATP + L-Lysine + UDP-N-acetylmuramoyl-L-alanyl-D-glutamate ⇌ ADP + Phosphate + H+ + UDP-N-acetylmuramoyl-L-alanyl-D-glutamyl-L-lysine | cytosol | 6.3.2.7 | 1590_._622_._peg_._2808 | -
Undecaprenyl-diphosphate phosphohydrolase | H2O + Bactoprenyl diphosphate → Phosphate + 2 H+ + Undecaprenylphosphate | cytosol | 3.6.1.27 | 1590_._622_._peg_._1220 | -
UDPMurAc(oyl-L-Ala-D-gamma-Glu-L-Lys-D-Ala-D-Ala):undecaprenyl-phosphate phospho-N-acetylmuramoyl-pentapeptide-transferase | Undecaprenylphosphate + UDPMurAc(oyl-L-Ala-D-gamma-Glu-L-Lys-D-Ala-D-Ala) ⇌ UMP + MurAc(oyl-L-Ala-D-gamma-Glu-L-Lys-D-Ala-D-Ala)-diphospho- undecaprenol | cytosol | 2.7.8.13 | 1590_._622_._peg_._1882 | -
UDP-N-acetylmuramoyl-L-alanyl-gamma-D-glutamyl-meso-2,6-diaminopimeloyl-D-alanyl-D-alanine:undecaprenyl-phosphate phospho-N-acetylmuramoyl-pentapeptide-transferase | Undecaprenylphosphate + UDP-N-acetylmuramoyl-L-alanyl-D-glutamyl-6-carboxy-L-lysyl-D-alanyl- D-alanine ⇌ UMP + Undecaprenyl-diphospho-N-acetylmuramoyl-L-alanyl-D-glutamyl-meso-2-6-diaminopimeloyl-D-alanyl-D-alanine | cytosol | 2.7.8.13 | 1590_._622_._peg_._1882 | -
UDP-N-acetyl-D-glucosamine:undecaprenyl-diphospho-N-acetylmuramoyl-L-alanyl-gamma-D-glutamyl-meso-2,6-diaminopimeloyl-D-alanyl-D-alanine 4-beta-N-acetylglucosaminlytransferase | UDP-N-acetylglucosamine + Undecaprenyl-diphospho-N-acetylmuramoyl-L-alanyl-D-glutamyl-meso-2-6-diaminopimeloyl-D-alanyl-D-alanine ⇌ UDP + Undecaprenyl-diphospho-N-acetylmuramoyl--N-acetylglucosamine-L-ala-D-glu-meso-2-6-diaminopimeloyl-D-ala-D-ala | cytosol | 2.4.1.227 | 1590_._622_._peg_._1884 | -
UDP-N-acetyl-D-glucosamine:N-acetyl-alpha-D-muramyl(oyl-L-Ala-gamma-D-Glu-L-Lys-D-Ala-D-Ala)-diphosphoundecaprenol 4-beta-N-acetylglucosaminlytransferase | UDP-N-acetylglucosamine + MurAc(oyl-L-Ala-D-gamma-Glu-L-Lys-D-Ala-D-Ala)-diphospho- undecaprenol ⇌ UDP + Undecaprenyl-diphospho-N-acetylmuramoyl-(N-acetylglucosamine)-L-alanyl-gamma-D-glutamyl-L-lysyl-D-alanyl-D-alanine | cytosol | 2.4.1.227 | 1590_._622_._peg_._1884 | -
Undecaprenyl-diphospho-N-acetylmuramoyl-(N-acetylglucosamine)-L-alanyl-gamma-D-glutamyl-L-lysyl-D-alanyl-D-alanine:ammonia ligase (ADP-forming) | ATP + NH3 + Undecaprenyl-diphospho-N-acetylmuramoyl-(N-acetylglucosamine)-L-alanyl-gamma-D-glutamyl-L-lysyl-D-alanyl-D-alanine → ADP + Phosphate + H+ + Undecaprenyl-diphospho-N-acetylmuramoyl-(N-acetylglucosamine)-L-alanyl-D-isoglutaminyl-L-lysyl-D-alanyl-D-alanine | cytosol | 6.3.5.- | 1590_._622_._peg_._2818 | -

Subsystem: Peptidoglycan biosynthesis